Cardiolipin Biosynthesis CL(i-12:0/14:0/i-15:0/i-18:0) (SMP0676013)

Organism: Rattus norvegicus
Category: Metabolite Pathway / Metabolic
Propagated by homology from SMP0231164

Description:
Cardiolipin (CL) is an important component of the inner mitochondrial membrane where it constitutes about 20% of the total lipid composition. It is essential for the optimal function of numerous enzymes that are involved in mitochondrial energy metabolism (Wikipedia). Cardiolipin biosynthesis occurs mainly in the mitochondria, but there also exists an alternative synthesis route for CDP-diacylglycerol that takes place in the endoplasmic reticulum. This second route may supplement this pathway. All membrane-localized enzymes are coloured dark green in the image. First, dihydroxyacetone phosphate (or glycerone phosphate) from glycolysis is used by the cytosolic enzyme glycerol-3-phosphate dehydrogenase [NAD(+)] to synthesize sn-glycerol 3-phosphate. Second, the mitochondrial outer membrane enzyme glycerol-3-phosphate acyltransferase esterifies an acyl-group to the sn-1 position of sn-glycerol 3-phosphate to form 1-acyl-sn-glycerol 3-phosphate (lysophosphatidic acid or LPA). Third, the enzyme 1-acyl-sn-glycerol-3-phosphate acyltransferase converts LPA into phosphatidic acid (PA or 1,2-diacyl-sn-glycerol 3-phosphate) by esterifying an acyl-group to the sn-2 position of the glycerol backbone. PA is then transferred to the inner mitochondrial membrane to continue cardiolipin synthesis. Fourth, magnesium-dependent phosphatidate cytidylyltransferase catalyzes the conversion of PA into CDP-diacylglycerol. Fifth, CDP-diacylglycerol--glycerol-3-phosphate 3-phosphatidyltransferase synthesizes phosphatidylglycerophosphate (PGP). Sixth, phosphatidylglycerophosphatase and protein-tyrosine phosphatase dephosphorylates PGP to form phosphatidylglycerol (PG). Last, cardiolipin synthase catalyzes the synthesis of cardiolipin by transferring a phosphatidyl group from a second CDP-diacylglycerol to PG. It requires a divalent metal cation cofactor.

References:
PMID 15057822, PMID 22673903, PMID 15489334, PMID 15632090